One subsystem of Genome-scale model of Yarrowia lipolytica W29 (yhong075-sketch/iyali26_gem), a genome-scale metabolic model of Yarrowia lipolytica: 24 reactions and 35 genes.

- H2O + triglyceride → H+_p+1 + fatty acid + diglyceride in the lipid particle. triacylglycerol lipase (EC 3.1.1.3, 3.1.1.-), encoded by YALI1_D21511g or YALI1_F13550g. MetaNetX MNXR136923.
- H2O + diglyceride → H+_p+1 + fatty acid + 1-monoglyceride in the lipid particle. DAG lipase, lipid particle (EC 3.1.1.-), encoded by COBRAProtein924.
- H2O + 1-monoglyceride → H+_p+1 + glycerol + fatty acid in the lipid particle. MAG lipase, encoded by YALI1_C20224g.
- phosphatidylcholine + diglyceride ⇌ triglyceride + 1-acylglycerophosphocholine in the endosomal membrane. PC diacylglycerol acyltransferase (EC 2.3.1.158), encoded by COBRAProtein908.
- H2O + 1,2-diacylglycerol 3-diphosphate → H+_p+1 + phosphate + phosphatidate in the vacuolar membrane. DGPP phosphatase, encoded by YALI1_B19107g.
- H2O + phosphatidate → phosphate + diglyceride in the vacuolar membrane. diacylglycerol pyrophosphate phosphatase (EC 3.1.3.4), encoded by YALI1_B19107g.
- H2O + diglyceride → H+_p+1 + 1-monoglyceride + fatty acid in the mitochondria. DAG lipase, mitochondrion, encoded by YALI1_E37118g.
- H2O + phosphatidate → phosphate + diglyceride in the Golgi membrane. diacylglycerol pyrophosphate phosphatase (EC 3.1.3.4), encoded by YALI1_B19107g. Closed in the default model.
- H2O + tributyrin → butyrate + dibutyrin in the extracellular. extracellular tributyrin hydrolysis (EC 3.1.1.3), encoded by LIP2.
- H2O + dibutyrin → butyrate + monobutyrate in the extracellular. extracellular dibutyrin hydrolysis (EC 3.1.1.34), encoded by LIP2.
- H2O + monobutyrate → glycerol + butyrate in the extracellular. extracellular monobutyrate hydrolysis, encoded by COBRAProtein956 and COBRAProtein955.
- NADH + D-glyceraldehyde ⇌ NAD + glycerol in the cytoplasm. D-Glyceraldehyde:NAD+ oxidoreductase (EC 1.2.1.3), encoded by YALI1_B02194g or YALI1_C04093g or COBRAProtein147 or YALI1_F31215g. Rhea 30783, 30784; KEGG R01752; MetaNetX MNXR100310.
- NADP(+)_C21H28N7O17P3 + glycerol → H+_p+1 + NADPH + glycerone in the cytoplasm. glycerol dehydrogenase (NADP-dependent) (EC 1.1.1.156), encoded by YALI1_A21000g or COBRAProtein124 or YALI1_B09211g or YALI1_B28394g or YALI1_C12619g or YALI1_C18771g or YALI1_D05111g or YALI1_E22041g or YALI1_F10224g or COBRAProtein136. Rhea 12753, 12754; KEGG R01039; MetaNetX MNXR100327.
- H+_p+1 + NADPH + D-glyceraldehyde → NADP(+)_C21H28N7O17P3 + glycerol in the cytoplasm. alcohol dehydrogenase (glycerol, NADP) (EC 1.2.1.3, 1.1.1.2, 1.1.1.21, 1.1.1.372, 1.1.1.72), encoded by YALI1_C353g or YALI1_B20108g or YALI1_A21000g or COBRAProtein124 or YALI1_B09211g or YALI1_B28394g or YALI1_C12619g or YALI1_C18771g or YALI1_D05111g or YALI1_E22041g or YALI1_F10224g or COBRAProtein136 or YALI1_D09870g. Rhea 23592, 23593; KEGG R01041; MetaNetX MNXR95711.
- ATP + glycerol → ADP + glycerol 3-phosphate in the cytoplasm. glycerol kinase (EC 2.7.1.30), encoded by YALI1_F00654g. Rhea 21644, 21645; KEGG R00847; MetaNetX MNXR100348.
- ATP + glycerone → 2 H+_p+1 + ADP + dihydroxyacetone phosphate in the cytoplasm. dihydroxyacetone kinase (EC 2.7.1.29), encoded by YALI1_F12917g or YALI1_E24532g. Rhea 15773, 15774; KEGG R01011; MetaNetX MNXR97361.
- ATP + glycerone → H+_p+1 + ADP + Glyceron phosphate in the cytoplasm. ATP:glycerone phosphotransferase (EC 2.7.1.29), encoded by YALI1_F02508g or YALI1_F12917g. Rhea 15773, 15774; KEGG R01011; MetaNetX MNXR97361.
- H2O + NAD + D-glyceraldehyde → H+_p+1 + NADH + D-glycerate in the cytoplasm. D-Glyceraldehyde:NAD+ oxidoreductase (EC 1.2.1.3), encoded by YALI1_B02194g or YALI1_C04093g or COBRAProtein147 or YALI1_F31215g. Rhea 30783, 30784; KEGG R01752; MetaNetX MNXR100310.
- ATP + D-glycerate → ADP + 3-phosphoglycerate in the cytoplasm. ATP:(R)-glycerate 3-phosphotransferase (EC 2.7.1.31), encoded by COBRAProtein1011. Rhea 23516, 23517; KEGG R01514; MetaNetX MNXR100328.
- H2O + 0.01 phosphatidate → phosphate + 0.01 1,2-Diacyl-sn-glycerol in the cytoplasm. diacylglycerol pyrophosphate phosphatase, yeast-specific, encoded by YALI1_D35593g. MetaNetX MNXR144651. Closed in the default model.
- 0.27 palmitoyl-CoA + 0.05 stearoyl-CoA + 0.06 lauroyl-CoA + 0.1 myristoyl-CoA + 0.09 oleoyl-CoA + 0.24 linoleoyl-CoA + 0.01 1,2-Diacyl-sn-glycerol + 0.17 Hexadecenoyl-CoA + 0.02 Decanoyl-CoA → CoA + 0.01 triglyceride in the cytoplasm. Triacyglycerol synthesis, encoded by COBRAProtein1026. Closed in the default model.
- triolein + 3 H2O → glycerol + 3 oleate in the extracellular. triolein hydrolysis, encoded by LIP2.
- Acyl-coA + 1,2-Diacyl-sn-glycerol → CoA + Triacylglycerol in the endoplasmic reticulum. acyl-CoA:1,2-diacyl-sn-glycerol O-acyltransferase (EC 2.3.1.20), encoded by COBRAProtein1026. KEGG R02251; MetaNetX MNXR147588. Closed in the default model.
- H2O + Triacylglycerol → 1,2-Diacyl-sn-glycerol + Hexadecanoic acid in the endoplasmic reticulum. triacylglycerol acylhydrolase (EC 3.1.1.-, 3.1.1.3), encoded by YALI1_D21511g or COBRAProtein956 or YALI1_E37118g or YALI1_F13550g or COBRAProtein1041. KEGG R01369; MetaNetX MNXR147279.

Genes: YALI1_C353g, YALI1_B20108g, YALI1_A21000g, COBRAProtein124, YALI1_B09211g, YALI1_B28394g, YALI1_C12619g, YALI1_C18771g, YALI1_D05111g, YALI1_E22041g, YALI1_F10224g, COBRAProtein136, YALI1_D09870g, YALI1_F12917g, YALI1_E24532g, YALI1_F00654g, YALI1_D21511g, YALI1_F13550g, COBRAProtein908, YALI1_B19107g, COBRAProtein924, YALI1_E37118g, YALI1_C20224g, LIP2, COBRAProtein956, COBRAProtein955, YALI1_B02194g, YALI1_C04093g, COBRAProtein147, YALI1_F31215g, YALI1_F02508g, COBRAProtein1011, YALI1_D35593g, COBRAProtein1026, COBRAProtein1041

Subsystem: Glycerolipid metabolism